Inositol phosphate metabolism in Streptococcus intermedius BA1
Subsystem of AGORA2 Streptococcus intermedius BA1, a genome-scale metabolic model of Streptococcus intermedius BA1, version 2.01. It holds 6 reactions and 4 genes.

reaction | equation | compartment | EC | gene rule | PMID
ATP:1D-Myo-Inositol-1, 3, 4, 6-Tetrakisphosphate 5-Phosphotransferase | ATP + myo-inositol 1,3,4,6-tetrakisphosphate(8-) => ADP + H+ + myo-inositol 1,3,4,5,6-pentakisphosphate(10-) | cytosol | 2.7.1.140 | D593_RS06335 | -
myo-Inositol-hexakisphosphate 6-phosphohydrolase | H2O + myo-inositol hexakisphosphate(12-) <=> myo-inositol 1,3,4,5,6-pentakisphosphate(10-) + phosphate | cytosol | - | D593_RS05425 | -
Myo-Inositol 1-Phosphatase | H2O + 1D-myo-inositol 1-phosphate(2-) => myo-inositol + phosphate | cytosol | 3.1.3.25 | D593_RS05750 | -
Myo-Inositol 3-Phosphatase | H2O + 1D-myo-inositol 3-phosphate(2-) => myo-inositol + phosphate | cytosol | 3.1.3.25 | D593_RS05750 | -
Myo-Inositol 4-Phosphatase | H2O + 1D-myo-inositol 4-phosphate(2-) => myo-inositol + phosphate | cytosol | 3.1.3.25 | D593_RS05750 | -
ATP:1-phosphatidyl-1D-myo-inositol-4-phosphate 5-phosphotransferase | ATP + 1-phosphatidyl-1D-myo-inositol 4-phosphate(3-) <=> ADP + H+ + phosphatidylinositol 4,5-bisphosphate | cytosol | - | WP_003073063.1 | -